KBase model GCF_000024125.1: Galactose metabolism
Organism: Robiginitalea biformata HTCC2501
3 reactions and 4 genes.
The model file names no subsystems; reactions are grouped by the subsystem or pathway that their identifiers have in BiGG, VMH, KEGG or MetaCyc, so a group may be only a fragment of its pathway.

- ATP + D-Tagatose 6-phosphate <=> ADP + H+ + D-Tagatose 1,6-biphosphate in the cytosol. ATP:D-tagatose-6-phosphate 1-phosphotransferase (EC 2.7.1.11, 2.7.1.144, 2.7.1.56), encoded by RB2501_RS09455 and RB2501_RS09660.
- UDP-glucose <=> UDP-galactose in the cytosol. UDPglucose 4-epimerase (EC 5.1.3.2), encoded by RB2501_RS00605.
- H2O + Melitose => D-Fructose + Melibiose in the cytosol. Raffinose fructohydrolase (EC 3.2.1.26), encoded by RB2501_RS06160.

Genes: RB2501_RS09455, RB2501_RS09660, RB2501_RS00605, RB2501_RS06160